One subsystem of Path2Models BMID000000141959, a genome-scale metabolic model of Hyphomonas neptunium (strain ATCC 15444): 14 reactions and 23 genes.
The model assigns no subsystems; reactions are grouped by the KEGG pathway of their KEGG reaction, so a group may be only a fragment of its pathway. Arrows are two-way because the pipeline did not curate directions.

- acetate + L-cysteine zwitterion <-> O-acetyl-L-serine zwitterion + hydrogen sulfide in the intracellular. O3-acetyl-L-serine:hydrogen-sulfide 2-amino-2-carboxyethyltransferase (EC 2.5.1.47, 2.5.1.49, 2.5.1.65, 4.2.99.8), encoded by HNE_0049 or HNE_0181 or HNE_1420 or MetaCyc_GI69_181_MONOMER or MetaCyc_GI69_1420_MONOMER or MetaCyc_GI69_2886_MONOMER or MetaCyc_GI69_49_MONOMER. KEGG R00897.
- CoA + O-acetyl-L-serine zwitterion <-> acetyl-CoA(4-) + L-serine in the intracellular. acetyl-CoA:L-serine O-acetyltransferase (EC 2.3.1.30), encoded by HNE_1850 or MetaCyc_GI69_1850_MONOMER. KEGG R00586.
- O-succinyl-L-homoserinate(1-) + hydrogen sulfide <-> homocysteine zwitterion + succinate(2-) in the intracellular. O4-succinyl-L-homoserine:hydrogen sulfide S-(3-amino-3-carboxypropyl)transferase (EC 2.5.1.-, 2.5.1.48, 4.2.99.9), encoded by HNE_2672 or MetaCyc_GI69_2673_MONOMER. KEGG R01288.
- CO(2) + ammonioacetaldehyde + succinate(2-) + HSO(3)(-) <-> 2-oxoglutarate + taurine + dioxygen in the intracellular. Taurine, 2-oxoglutarate:O2 oxidoreductase (sulfite-forming) (EC 1.14.11.17), encoded by HNE_0905 or HNE_2643. KEGG R05320.
- 3 H2O + 3 NADP(+) + hydrogen sulfide <-> 3 H(+) + 3 NADPH + HSO(3)(-) in the intracellular. hydrogen-sulfide:NADP+ oxidoreductase (EC 1.8.1.2, 1.8.2.2), encoded by HNE_0325 or MetaCyc_GI69_325_MONOMER. KEGG R00858.
- H(+) + thioredoxin disulfide + adenosine 3',5'-bisphosphate + HSO(3)(-) <-> thioredoxin + 3'-phosphoadenosine-5'-phosphosulfate in the intracellular. adenosine 3',5'-bisphosphate,sulfite:oxidized-thioredoxin oxidoreductase (3'-phosphoadenosine-5'-phosphosulfate -forming) (EC 1.8.4.8), encoded by HNE_0327 or MetaCyc_GI69_325_MONOMER or MetaCyc_GI69_327_MONOMER. KEGG R02021.
- H(+) + 3'-phosphoadenosine-5'-phosphosulfate + ADP <-> adenosine 5'-phosphosulfate + ATP in the intracellular. ATP:adenylylsulfate 3'-phosphotransferase (EC 2.7.1.25), encoded by HNE_0776 or HNE_0169 or MetaCyc_GI69_776_MONOMER. KEGG R00509.
- H(+) + ATP + sulfate <-> diphosphate(3-) + adenosine 5'-phosphosulfate in the intracellular. ATP:sulfate adenylyltransferase (EC 2.7.7.4), encoded by HNE_0776 or HNE_0777 or MetaCyc_GI69_777_MONOMER. KEGG R00529.
- H2O + 3'-phosphoadenosine-5'-phosphosulfate <-> adenosine 5'-phosphosulfate + phosphate in the intracellular. 3'-Phospho-5'-adenylyl sulfate 3'-phosphohydrolase (EC 3.1.3.7), encoded by HNE_0169 or HNE_0776. KEGG R00508.
- H(+) + sulfate + ADP <-> adenosine 5'-phosphosulfate + phosphate in the intracellular. ADP:sulfate adenylyltransferase (EC 2.7.7.5), encoded by HNE_0776 or HNE_0777. KEGG R00530.
- H2O + adenosine 5'-phosphosulfate <-> 2 H(+) + AMP + sulfate in the intracellular. Adenylylsulfate sulfohydrolase (EC 3.6.2.1), encoded by HNE_0776 or HNE_0777. KEGG R00531.
- 8 H(+) + 3 reduced ferredoxin + HSO(3)(-) <-> 3 oxidized ferredoxin + 3 H2O + hydrogen sulfide in the intracellular. Hydrogen-sulfide:ferredoxin oxidoreductase (EC 1.8.7.1), encoded by HNE_0325 or MetaCyc_GI69_325_MONOMER. KEGG R00859.
- 3 H2O + hydrogen sulfide + an oxidized electron acceptor <-> 6 H(+) + AH2 + HSO(3)(-) in the intracellular. hydrogen-sulfide:acceptor oxidoreductase (EC 1.8.99.1), encoded by HNE_0325 or MetaCyc_GI69_325_MONOMER. KEGG R00861.
- CoA + O-succinyl-L-homoserinate(1-) <-> L-homoserine zwitterion + succinyl-CoA(5-) in the intracellular. Succinyl-CoA:L-homoserine O-succinyltransferase (EC 2.3.1.46), encoded by HNE_3283. KEGG R01777.

Genes: HNE_0776, HNE_0777, MetaCyc_GI69_777_MONOMER, HNE_0169, MetaCyc_GI69_776_MONOMER, HNE_2672, MetaCyc_GI69_2673_MONOMER, HNE_0049, HNE_0181, HNE_1420, MetaCyc_GI69_181_MONOMER, MetaCyc_GI69_1420_MONOMER, MetaCyc_GI69_2886_MONOMER, MetaCyc_GI69_49_MONOMER, HNE_1850, MetaCyc_GI69_1850_MONOMER, HNE_3283, HNE_0905, HNE_2643, HNE_0327, MetaCyc_GI69_325_MONOMER, MetaCyc_GI69_327_MONOMER, HNE_0325

Subsystem: Sulfur metabolism